AGORA2 Klebsiella pneumoniae G5 2: Sulfur metabolism
Organism: Klebsiella pneumoniae G5 2
12 reactions and 25 genes.
Reactions are grouped by the subsystem they have in other AGORA2 strains.

1. S-Alkyl-L-cysteine S-oxide alkyl-sulfenate-lyase (ACOASL)
   S-Alkyl-L-cysteine S-oxide ⇌ 2-aminoacrylic acid + Alkyl sulfenate  (cytoplasm)
   Genes: WP_004150915.1 or K689_RS0108785 or WP_004149836.1

2. thiol-containing-reductant:hydroperoxide oxidoreductase (H2O2OR)
   2 Aryl thiol + Hydroperoxide ⇌ H2O + alcohol + Oxidized thiol-containing reductant (R-S-S-R)  (cytoplasm)
   Genes: WP_002906030.1 or WP_002890386.1 or WP_002913805.1

3. 2-mercaptoethanesulfonate,acetoacetate:NADP+ oxidoreductase (MESAAOR)
   Acetoacetate + Coenzyme M + NADP+ ⇌ CO2 + NADPH + 2-(2-Oxopropylthio)ethanesulfonate  (cytoplasm)
   Genes: WP_002898019.1

4. S-Methyl-3-phospho-1-thio-D-glycerate phosphohydrolase (MPTGPH)
   H2O + S-Methyl-3-phospho-1-thio-D-glycerate ⇌ H+ + S-Methyl-1-thio-D-glycerate + phosphate  (cytoplasm)
   Genes: WP_004188345.1 or K689_RS0115325

5. Sulfate adenyltransferase (SADT2), EC 2.7.7.4
   ATP + GTP + H2O + sulfate → 5-adenylyl sulfate(2-) + GDP + phosphate + Diphosphate  (cytoplasm)
   Genes: (WP_002915160.1 or K689_RS0126330) and K689_RS0126325
   MetaNetX MNXR69878

6. Taurine dioxygenase (TAUDO), EC 1.14.11.17
   2-Oxoglutarate + O2 + Taurine → Aminoacetaldehyde + CO2 + H+ + Sulfite + Succinate  (cytoplasm)
   Genes: K689_RS0101510
   MetaNetX MNXR69939

7. sulfite reductase (NADPH2) (SULR), EC 1.8.2.2
   3 H2O + Hydrogen sulfide + 3 NADP+ ⇌ 5 H+ + 3 NADPH + Sulfite  (cytoplasm)
   Genes: K689_RS0126350 and K689_RS0126355
   MetaNetX MNXR84247

8. Thiosulfate Sulfurtransferase (THSFST), EC 2.8.1.1
   hydrogen cyanide + thiosulfate(2-) ⇌ H+ + Sulfite + thiocyanate  (cytoplasm)
   Genes: K689_RS0115500
   MetaNetX MNXR68599

9. Thiosulfate thiol sulfurtransferase (TSULST)
   2 Reduced glutathione + thiosulfate(2-) ⇌ Oxidized glutathione + Hydrogen sulfide + Sulfite  (cytoplasm)
   Genes: WP_002908867.1
   MetaNetX MNXR84885

10. FMN-dependent monooxygenase taurine (TFMO2)
   Reduced FMN + O2 + Taurine → Aminoacetaldehyde + FMN + H2O + H+ + Sulfite  (cytoplasm)
   Genes: K689_RS0117380 or K689_RS0115000 or K689_RS0114630 or WP_002898293.1 or WP_032423940.1 or WP_021440649.1
   MetaNetX MNXR82821

11. AMP,sulfite:thioredoxin-disulfide oxidoreductase(adenosine-5-phosphosulfate-forming) (PAAMOR), EC 1.8.4.10
   H2O + Phosphoadenosine phosphosulfate + Reduced thioredoxin → AMP + 2 H+ + phosphate + Sulfite + Oxidized thioredoxin  (cytoplasm)
   Genes: K689_RS0126345 and unknown gene
   MetaNetX MNXR81713

12. Thioredoxin reductase (EC 1.8.1.9) (TRDRr)
   H+ + NADPH + Oxidized thioredoxin ⇌ NADP+ + Reduced thioredoxin  (cytoplasm)
   Genes: K689_RS0117130
   MetaNetX MNXR84310